Pentose phosphate pathway in Porphyromonas gingivalis ATCC 33277
Subsystem of KBase model GCF_000010505.1, a genome-scale metabolic model of Porphyromonas gingivalis ATCC 33277. It holds 6 reactions and 6 genes.
The model file names no subsystems; reactions are grouped by the subsystem or pathway that their identifiers have in BiGG, VMH, KEGG or MetaCyc, so a group may be only a fragment of its pathway.

reaction | equation | compartment | EC | gene rule | PMID
2-deoxy-D-ribose-5-phosphate acetaldehyde-lyase (D-glyceraldehyde-3-phosphate-forming) | deoxyribose-5-phosphate <=> Acetaldehyde + Glyceraldehyde3-phosphate | cytosol | 4.1.2.4 | deoC [PGN_RS09200] | -
sedoheptulose-7-phosphate:D-glyceraldehyde-3-phosphate glyceronetransferase | Glyceraldehyde3-phosphate + Sedoheptulose7-phosphate <=> D-fructose-6-phosphate + D-Erythrose4-phosphate | cytosol | 2.2.1.2 | fsa [PGN_RS01600] | -
Sedoheptulose-7-phosphate:D-glyceraldehyde-3-phosphate glycolaldehyde transferase | Glyceraldehyde3-phosphate + Sedoheptulose7-phosphate <=> ribose-5-phosphate + D-Xylulose5-phosphate | cytosol | 2.2.1.1 | PGN_RS08030 | -
D-ribose-5-phosphate aldose-ketose-isomerase | ribose-5-phosphate <=> D-Ribulose5-phosphate | cytosol | 5.3.1.6 | rpiB [PGN_RS08025] | -
D-Ribulose-5-phosphate 3-epimerase | D-Ribulose5-phosphate <=> D-Xylulose5-phosphate | cytosol | 5.1.3.1 | rpe [PGN_RS02465] | -
ATP:D-ribose-5-phosphate diphosphotransferase | ATP + ribose-5-phosphate <=> AMP + H+ + PRPP | cytosol | 2.7.6.1 | PGN_RS00700 | -